Thiamine metabolism in Acinetobacter baumannii AB TG27335
Subsystem of AGORA2 Acinetobacter baumannii AB TG27335, a genome-scale metabolic model of Acinetobacter baumannii AB TG27335, version 2.01. It holds 13 reactions and 14 genes.

1. 4-amino-5-hydroxymethyl-2-methylpyrimidine synthetase (AHMMPS)
   5-amino-1-(5-phospho-D-ribosyl)imidazole + H2O -> 4-Amino-5-hydroxymethyl-2-methylpyrimidine + glycolaldehyde + 0.5 O2 + phosphate  (cytosol)
   Genes: B783_RS0118595

2. hydroxymethylpyrimidine kinase (ATP) (HMPK1), EC 2.7.1.49
   4-Amino-5-hydroxymethyl-2-methylpyrimidine + ATP -> 4-Amino-2-methyl-5-phosphomethylpyrimidine + ADP + H+  (cytosol)
   Genes: B783_RS0100485

3. phosphomethylpyrimidine kinase (PMPK), EC 2.7.4.7
   4-Amino-2-methyl-5-phosphomethylpyrimidine + ATP -> 2-Methyl-4-amino-5-hydroxymethylpyrimidine diphosphate + ADP  (cytosol)
   Genes: 1221286.3.90_18.peg

4. thiamine-phosphate diphosphorylase (TMPPP), EC 2.5.1.3
   2-Methyl-4-amino-5-hydroxymethylpyrimidine diphosphate + 4-Methyl-5-(2-phosphoethyl)-thiazole + H+ -> Diphosphate + Thiamin monophosphate  (cytosol)
   Genes: B783_RS0110295

5. thiamine-phosphate kinase (TMPK), EC 2.7.4.16
   ATP + Thiamin monophosphate -> ADP + Thiamine diphosphate  (cytosol)
   Genes: B783_RS0113590

6. Thiamine-phosphate diphosphorylase (TMPPP_1)
   2-Methyl-4-amino-5-hydroxymethylpyrimidine diphosphate + 4-Methyl-5-[2-(phosphonooxy)ethyl]-1,3-thiazole-2-carboxylate + 2 H+ <-> CO2 + Diphosphate + Thiamin monophosphate  (cytosol)
   Genes: 1221286.3.1955_5.peg

7. 4-amino-2-methyl-5-phosphomethylpyrimidine synthetase (AMPMS2)
   5-amino-1-(5-phospho-D-ribosyl)imidazole + H2O + NAD+ -> 4-Amino-2-methyl-5-phosphomethylpyrimidine + 2 Formate + 3 H+ + NADH  (cytosol)

8. 4-amino-2-methyl-5-phosphomethylpyrimidine synthetase (AMPMS3)
   5-amino-1-(5-phospho-D-ribosyl)imidazole + S-Adenosyl-L-methionine -> 4-Amino-2-methyl-5-phosphomethylpyrimidine + carbon monoxide + 5-Deoxyadenosine + Formate + 2 H+ + L-methionine  (cytosol)
   Genes: 1221286.3.3565_16.peg

9. Glycine oxidase (GLYO), EC 1.4.3.19
   Glycine + O2 -> Hydrogen peroxide + Iminoglycine  (cytosol)
   Genes: 1221286.3.445.peg

10. Thiazole synthase (DXYTST)
   1-deoxy-D-xylulose 5-phosphate + Iminoglycine + Thiocarboxy-[ThiS protein] <-> 2-[(2R,5Z)-2-Carboxy-4-methylthiazol-5(2H)-ylidene]ethyl phosphate + 2 H2O + H+ + [ThiS protein]  (cytosol)
   Genes: 1221286.3.234.peg

11. Glycine oxidase (GLYO1), EC 1.4.3.19, 1.4.3.3
   Glycine + H2O + O2 -> glyoxylate + Hydrogen peroxide + Ammonium  (cytosol)
   Genes: B783_RS0102395

12. hydroxyethylthiazole kinase (HETZK), EC 2.7.1.50
   4-Methyl-5-(2-hydroxyethyl)-thiazole + ATP -> 4-Methyl-5-(2-phosphoethyl)-thiazole + ADP + H+  (cytosol)
   Genes: B783_RS0111670

13. thiazole phosphate synthesis (THZPSN)
   ATP + L-cysteine + 1-deoxy-D-xylulose 5-phosphate + L-tyrosine -> 4-Hydroxy-benzyl alcohol + 4-Methyl-5-(2-phosphoethyl)-thiazole + L-alanine + AMP + CO2 + H2O + H+ + Diphosphate  (cytosol)
   Genes: unknown genes and B783_RS0101250 and B783_RS0112805 and B783_RS0101245